# Cardiolipin Biosynthesis CL(16:0/16:1(9Z)/18:0/18:3(9Z,12Z,15Z)) (SMP0083480, PW084498)

Organism: Caenorhabditis elegans
Category: Metabolite Pathway / Metabolic

## Description
Cardiolipin (CL) is an important component of the inner mitochondrial membrane where it constitutes about 20% of the total lipid composition. It is essential for the optimal function of numerous enzymes that are involved in mitochondrial energy metabolism (Wikipedia). Cardiolipin biosynthesis occurs mainly in the mitochondria, but there also exists an alternative synthesis route for CDP-diacylglycerol that takes place in the endoplasmic reticulum. This second route may supplement this pathway. All membrane-localized enzymes are coloured dark green in the image. First, dihydroxyacetone phosphate (or glycerone phosphate) from glycolysis is used by the cytosolic enzyme glycerol-3-phosphate dehydrogenase [NAD(+)] to synthesize sn-glycerol 3-phosphate. Second, the mitochondrial outer membrane enzyme glycerol-3-phosphate acyltransferase esterifies an acyl-group to the sn-1 position of sn-glycerol 3-phosphate to form 1-acyl-sn-glycerol 3-phosphate (lysophosphatidic acid or LPA). Third, the enzyme 1-acyl-sn-glycerol-3-phosphate acyltransferase converts LPA into phosphatidic acid (PA or 1,2-diacyl-sn-glycerol 3-phosphate) by esterifying an acyl-group to the sn-2 position of the glycerol backbone. PA is then transferred to the inner mitochondrial membrane to continue cardiolipin synthesis. Fourth, magnesium-dependent phosphatidate cytidylyltransferase catalyzes the conversion of PA into CDP-diacylglycerol. Fifth, CDP-diacylglycerol--glycerol-3-phosphate 3-phosphatidyltransferase synthesizes phosphatidylglycerophosphate (PGP). Sixth, phosphatidylglycerophosphatase and protein-tyrosine phosphatase dephosphorylates PGP to form phosphatidylglycerol (PG). Last, cardiolipin synthase catalyzes the synthesis of cardiolipin by transferring a phosphatidyl group from a second CDP-diacylglycerol to PG.

## Steps
1. NADH + Dihydroxyacetone phosphate + Hydrogen Ion => NAD + Glycerol 3-phosphate; catalysed by Glycerol-3-phosphate dehydrogenase [NAD(+)], cytoplasmic (gpdh-2)
2. Palmityl-CoA + Glycerol 3-phosphate => Coenzyme A + LPA(16:0/0:0); catalysed by Probable glycerol-3-phosphate acyltransferase, mitochondrial (acl-6)
3. LPA(16:0/0:0) + Palmitoleyl-CoA => Coenzyme A + PA(16:0/16:1(9Z)); catalysed by Putative 1-acyl-sn-glycerol-3-phosphate acyltransferase acl-1 (acl-1)
4. Transport: PA(16:0/16:1(9Z)) [Mitochondrial Outer Membrane] => PA(16:0/16:1(9Z)) [Mitochondrial Inner Membrane]
5. Cytidine triphosphate + PA(16:0/16:1(9Z)) => CDP-DG(16:0/16:1(9Z)) + Pyrophosphate; catalysed by Phosphatidate cytidylyltransferase (cdgs-1); EC 2.7.7.41
6. CDP-DG(16:0/16:1(9Z)) + Glycerol 3-phosphate => PGP(16:0/16:1(9Z)) + Cytidine monophosphate; catalysed by CDP-diacylglycerol--glycerol-3-phosphate 3-phosphatidyltransferase (pgs-1); EC 2.7.8.5
7. PGP(16:0/16:1(9Z)) + Water => PG(16:0/16:1(9Z)) + Phosphate; catalysed by Uncharacterized protein (F13D11.3)
8. PG(16:0/16:1(9Z)) + CDP-DG(18:0/18:3(9Z,12Z,15Z)) => Cytidine monophosphate + CL(16:0/16:1(9Z)/18:0/18:3(9Z,12Z,15Z)); catalysed by Probable cardiolipin synthase (CMP-forming) (crls-1)

## Linked pathways
Glycolysis via Dihydroxyacetone phosphate

## Proteins
Probable glycerol-3-phosphate dehydrogenase 2 (gpdh-2, P34517); Probable cardiolipin synthase (CMP-forming) (crls-1, O01916); Uncharacterized protein (F13D11.3, Q19388); CDP-diacylglycerol--glycerol-3-phosphate 3-phosphatidyltransferase (pgs-1, Q9BL79); Phosphatidate cytidylyltransferase (cdgs-1, P53439); Putative 1-acyl-sn-glycerol-3-phosphate acyltransferase acl-1 (acl-1, Q93841); Probable glycerol-3-phosphate acyltransferase, mitochondrial (acl-6, Q22949)

## Metabolites
CDP-DG(16:0/16:1(9Z)); CDP-DG(18:0/18:3(9Z,12Z,15Z)); CL(16:0/16:1(9Z)/18:0/18:3(9Z,12Z,15Z)); Coenzyme A; Cytidine monophosphate; Cytidine triphosphate; Dihydroxyacetone phosphate; Glycerol 3-phosphate; Hydrogen Ion; LPA(16:0/0:0); NAD; NADH; PA(16:0/16:1(9Z)); PG(16:0/16:1(9Z)); PGP(16:0/16:1(9Z)); Palmitoleyl-CoA; Palmityl-CoA; Phosphate; Pyrophosphate; Water

## References
PMID 22409430, PMID 28978773, PMID 26121959, PMID 7906398, PMID 9851916, PMID 24449268